Pathway: Biotin metabolism - Campylobacter jejuni 4031
KEGG pathway cjx00780
Organism: Campylobacter jejuni 4031 (Prokaryotes > Bacteria > Campylobacterota > Campylobacter)
Projected from a reference pathway through KEGG orthologs, so not all of it need apply to this organism.
Only part of this genome's gene assignments is listed here.
Class: Metabolism > Metabolism of cofactors and vitamins

[Pimeloyl-ACP biosynthesis, BioC-BioH pathway, malonyl-ACP => pimeloyl-ACP (module M00572, complete in this genome)]
Step 1: Malonyl-[acyl-carrier protein] => Malonyl-[acp] methyl ester. S-Adenosyl-L-methionine + Malonyl-[acyl-carrier protein] <=> S-Adenosyl-L-homocysteine + Malonyl-[acp] methyl ester (R09543, EC 2.1.1.197). Catalysed by malonyl-CoA O-methyltransferase: BN867_02790.
Step 2: Malonyl-[acp] methyl ester => 3-Ketoglutaryl-[acp] methyl ester. Malonyl-[acp] methyl ester + Malonyl-[acyl-carrier protein] <=> 3-Ketoglutaryl-[acp] methyl ester + CO2 + Acyl-carrier protein (R10115, EC 2.3.1.179). Catalysed by 3-oxoacyl-[acyl-carrier-protein] synthase II: BN867_04140.
Step 3: 3-Ketoglutaryl-[acp] methyl ester => 3-Hydroxyglutaryl-[acp] methyl ester. 3-Ketoglutaryl-[acp] methyl ester + NADPH + H+ <=> 3-Hydroxyglutaryl-[acp] methyl ester + NADP+ (R10116, EC 1.1.1.100). Catalysed by 3-oxoacyl-[acyl-carrier protein] reductase: BN867_04070.
Step 4: 3-Hydroxyglutaryl-[acp] methyl ester => Enoylglutaryl-[acp] methyl ester. 3-Hydroxyglutaryl-[acp] methyl ester <=> Enoylglutaryl-[acp] methyl ester + H2O (R10117, EC 4.2.1.59). Catalysed by 3-hydroxyacyl-[acyl-carrier-protein] dehydratase: BN867_02510.
Step 5: Enoylglutaryl-[acp] methyl ester => Glutaryl-[acp] methyl ester. Enoylglutaryl-[acp] methyl ester + NADPH + H+ <=> Glutaryl-[acp] methyl ester + NADP+ (R10118, EC 1.3.1.10). Catalysed by enoyl-[acyl-carrier protein] reductase I: BN867_13800.
Step 6: Glutaryl-[acp] methyl ester => 3-Ketopimeloyl-[acp] methyl ester. Glutaryl-[acp] methyl ester + Malonyl-[acyl-carrier protein] <=> 3-Ketopimeloyl-[acp] methyl ester + CO2 + Acyl-carrier protein (R10119, EC 2.3.1.179). Catalysed by 3-oxoacyl-[acyl-carrier-protein] synthase II: BN867_04140.
Step 7: 3-Ketopimeloyl-[acp] methyl ester => 3-Hydroxypimeloyl-[acp] methyl ester. 3-Ketopimeloyl-[acp] methyl ester + NADPH + H+ <=> 3-Hydroxypimeloyl-[acp] methyl ester + NADP+ (R10120, EC 1.1.1.100). Catalysed by 3-oxoacyl-[acyl-carrier protein] reductase: BN867_04070.
Step 8: 3-Hydroxypimeloyl-[acp] methyl ester => Enoylpimeloyl-[acp] methyl ester. 3-Hydroxypimeloyl-[acp] methyl ester <=> Enoylpimeloyl-[acp] methyl ester + H2O (R10121, EC 4.2.1.59). Catalysed by 3-hydroxyacyl-[acyl-carrier-protein] dehydratase: BN867_02510.
Step 9: Enoylpimeloyl-[acp] methyl ester => Pimeloyl-[acyl-carrier protein] methyl ester. Enoylpimeloyl-[acp] methyl ester + NADPH + H+ <=> Pimeloyl-[acyl-carrier protein] methyl ester + NADP+ (R10122, EC 1.3.1.10). Catalysed by enoyl-[acyl-carrier protein] reductase I: BN867_13800.
Step 10: Pimeloyl-[acyl-carrier protein] methyl ester => Pimeloyl-[acyl-carrier protein]. Pimeloyl-[acyl-carrier protein] methyl ester + H2O <=> Pimeloyl-[acyl-carrier protein] + Methanol (R09725, EC 3.1.1.85). Catalysed by pimeloyl-[acyl-carrier protein] methyl ester esterase: BN867_02800.

[Biotin biosynthesis, pimeloyl-ACP/CoA => biotin (module M00123, complete in this genome)]
Step 1: Pimeloyl-[acyl-carrier protein] => 8-Amino-7-oxononanoate. Pimeloyl-[acyl-carrier protein] + L-Alanine <=> 8-Amino-7-oxononanoate + Acyl-carrier protein + CO2 (R10124, EC 2.3.1.47). Catalysed by 8-amino-7-oxononanoate synthase: BN867_02810.
Step 2: New starting compound: Pimeloyl-CoA => 8-Amino-7-oxononanoate. Pimeloyl-CoA + L-Alanine <=> 8-Amino-7-oxononanoate + CoA + CO2 (R03210, EC 2.3.1.47). Catalysed by 8-amino-7-oxononanoate synthase: BN867_02810.
Step 3: 8-Amino-7-oxononanoate => 7,8-Diaminononanoate. S-Adenosyl-L-methionine + 8-Amino-7-oxononanoate <=> S-Adenosyl-4-methylthio-2-oxobutanoate + 7,8-Diaminononanoate (R03231, EC 2.6.1.62). Catalysed by adenosylmethionine---8-amino-7-oxononanoate aminotransferase: BN867_02820.
Step 4: 7,8-Diaminononanoate => Dethiobiotin. ATP + 7,8-Diaminononanoate + CO2 <=> ADP + Orthophosphate + Dethiobiotin (R03182, EC 6.3.3.3). Catalysed by dethiobiotin synthetase: BN867_02830.
Step 5: Dethiobiotin => Biotin. Dethiobiotin + Sulfur donor + 2 S-Adenosyl-L-methionine + 2 e- + 2 H+ <=> Biotin + 2 L-Methionine + 2 5'-Deoxyadenosine (R01078, EC 2.8.1.6). Catalysed by biotin synthase: BN867_16490.

[Further reactions]
* 8-Amino-7-(carboxyamino)nonanoate => Dethiobiotin. 8-Amino-7-(carboxyamino)nonanoate + ATP <=> Dethiobiotin + ADP + Orthophosphate (R12934, EC 6.3.3.3). Catalysed by dethiobiotin synthetase: BN867_02830.
* Biotin => Biotinyl-5'-AMP. ATP + Biotin <=> Diphosphate + Biotinyl-5'-AMP (R01074, EC 6.3.4.15). Catalysed by BirA family transcriptional regulator, biotin operon repressor / biotin---[acetyl-CoA-carboxylase] ligase: BN867_00900.
* Biotinyl-5'-AMP => Holo-[carboxylase]. Biotinyl-5'-AMP + Apo-[carboxylase] <=> AMP + Holo-[carboxylase] (R05145, EC 6.3.4.15). Catalysed by BirA family transcriptional regulator, biotin operon repressor / biotin---[acetyl-CoA-carboxylase] ligase: BN867_00900.

[Modules complete in this genome]
* Biotin biosynthesis, pimeloyl-ACP/CoA => biotin (M00123)
* Pimeloyl-ACP biosynthesis, BioC-BioH pathway, malonyl-ACP => pimeloyl-ACP (M00572)
